One subsystem of AGORA2 Campylobacter coli 132 6, a genome-scale metabolic model of Campylobacter coli 132 6, version 2.01: 4 reactions and 6 genes.

- NADP+ + Protein dithiol <-> H+ + NADPH + Protein disulfide in the cytosol. NADPH protein-disulfide oxidoreductase, encoded by CCO5_RS02230.
- Ubiquinone-8 + Tricarballylate -> cis-Aconitate + Ubiquinol-8 in the cytosol. Tricarballylate oxidase, encoded by CCO5_RS06535 and CCO5_RS06540.
- ATP + Dephospho-CoA + H+ <-> Adenine + 2-(5-triphosphoribosyl)-3-dephospho-CoA in the cytosol. triphosphoribosyl-dephospho-CoA synthase, encoded by CCO5_RS01960 or WP_002815256.1.
- H2O + Peptide-L-methionine + Oxidized thioredoxin <-> Peptide-L-methionine (R)-S-oxide + Reduced thioredoxin in the cytosol. Peptide-methionine thioredoxin-disulfide S-oxidoreductase, encoded by CCO5_RS02830.

Genes: CCO5_RS02230, CCO5_RS06535, CCO5_RS06540, CCO5_RS01960, WP_002815256.1, CCO5_RS02830

Subsystem: Others